Cardiolipin Biosynthesis CL(i-12:0/18:2(9Z,11Z)/i-22:0/24:0) (SMP0324020)

Organism: Mus musculus
Category: Metabolite Pathway / Metabolic

Summary:
Cardiolipin (CL) is an important component of the inner mitochondrial membrane where it constitutes about 20% of the total lipid composition. It is essential for the optimal function of numerous enzymes that are involved in mitochondrial energy metabolism (Wikipedia). Cardiolipin biosynthesis occurs mainly in the mitochondria, but there also exists an alternative synthesis route for CDP-diacylglycerol that takes place in the endoplasmic reticulum. This second route may supplement this pathway. All membrane-localized enzymes are coloured dark green in the image. First, dihydroxyacetone phosphate (or glycerone phosphate) from glycolysis is used by the cytosolic enzyme glycerol-3-phosphate dehydrogenase [NAD(+)] to synthesize sn-glycerol 3-phosphate. Second, the mitochondrial outer membrane enzyme glycerol-3-phosphate acyltransferase esterifies an acyl-group to the sn-1 position of sn-glycerol 3-phosphate to form 1-acyl-sn-glycerol 3-phosphate (lysophosphatidic acid or LPA). Third, the enzyme 1-acyl-sn-glycerol-3-phosphate acyltransferase converts LPA into phosphatidic acid (PA or 1,2-diacyl-sn-glycerol 3-phosphate) by esterifying an acyl-group to the sn-2 position of the glycerol backbone. PA is then transferred to the inner mitochondrial membrane to continue cardiolipin synthesis. Fourth, magnesium-dependent phosphatidate cytidylyltransferase catalyzes the conversion of PA into CDP-diacylglycerol. Fifth, CDP-diacylglycerol--glycerol-3-phosphate 3-phosphatidyltransferase synthesizes phosphatidylglycerophosphate (PGP). Sixth, phosphatidylglycerophosphatase and protein-tyrosine phosphatase dephosphorylates PGP to form phosphatidylglycerol (PG). Last, cardiolipin synthase catalyzes the synthesis of cardiolipin by transferring a phosphatidyl group from a second CDP-diacylglycerol to PG. It requires a divalent metal cation cofactor.

Reactions among these elements:
1. Dihydroxyacetone phosphate + NADH => Glycerol 3-phosphate + NAD; catalyst: Glycerol-3-phosphate dehydrogenase [NAD(+)], cytoplasmic (Gpd1)
2. Isododecanoyl-CoA + Glycerol 3-phosphate => Coenzyme A + LysoPA(i-12:0/0:0); catalyst: Glycerol-3-phosphate acyltransferase
3. LysoPA(i-12:0/0:0) + (9Z,11Z)-Octadecadienoyl-CoA => PA(i-12:0/18:2(9Z,11Z)) + Coenzyme A; catalyst: 1-Acyl-sn-glycerol-3-phosphate acyltransferase epsilon
4. Cytidine triphosphate + PA(i-12:0/18:2(9Z,11Z)) => Pyrophosphate + CDP-DG(i-12:0/18:2(9Z,11Z)); catalyst: Phosphatidate cytidylyltransferase 2
5. CDP-DG(i-12:0/18:2(9Z,11Z)) + Glycerol 3-phosphate => PGP(i-12:0/18:2(9Z,11Z)) + Cytidine monophosphate; catalyst: CDP-diacylglycerol--glycerol-3-phosphate 3-phosphatidyltransferase, mitochondrial

Proteins:
Glycerol-3-phosphate dehydrogenase [NAD(+)], cytoplasmic (Gpd1, P13707); Glycerol-3-phosphate dehydrogenase [NAD(+)], cytoplasmic (Gpd1, Q5DTS5); 1-Acyl-sn-glycerol-3-phosphate acyltransferase epsilon (Agpat5, Q9D1E8); 1-acyl-sn-glycerol-3-phosphate acyltransferase epsilon (Agpat5, Q8CGN6); Phosphatidate cytidylyltransferase 2 (Cds2, Q99L43); Phosphatidate cytidylyltransferase 2 (Cds2, Q6NSU1); CDP-diacylglycerol--glycerol-3-phosphate 3-phosphatidyltransferase, mitochondrial (Pgs1, Q8BHF7); CDP-diacylglycerol--glycerol-3-phosphate 3-phosphatidyltransferase, mitochondrial (Pgs1, Q8R4R7); Phosphatidylglycerophosphatase and protein-tyrosine phosphatase 1 (Ptpmt1, Q66GT5); Phosphatidylglycerophosphatase and protein-tyrosine phosphatase 1 (Ptpmt1, Q9D622); Glycerol-3-phosphate acyltransferase; Cardiolipin synthase

Genes in the diagram:
Gpam, Crls1

Metabolites:
(9Z,11Z)-Octadecadienoyl-CoA; CDP-DG(i-12:0/18:2(9Z,11Z)); Coenzyme A; Cytidine monophosphate; Cytidine triphosphate; Dihydroxyacetone phosphate; Glycerol 3-phosphate; Hydrogen Ion; Isododecanoyl-CoA; LysoPA(i-12:0/0:0); NAD; NADH; PA(i-12:0/18:2(9Z,11Z)); PG(16:0/16:0); PGP(i-12:0/18:2(9Z,11Z)); Phosphate; Pyrophosphate; Water

References:
PMID 3027100, PMID 3755721, PMID 3015943, PMID 1721057, PMID 16682971, PMID 16141072